Fatty acid biosynthesis in Staphylococcus hominis
Subsystem of 1290.137 (emmamglass/ProbioticsAndWomensHealth), a genome-scale metabolic model of Staphylococcus hominis. It holds 39 reactions and 15 genes.
The model file names no subsystems; reactions are grouped by the subsystem or pathway that their identifiers have in BiGG, VMH, KEGG or MetaCyc, so a group may be only a fragment of its pathway.
Identifiers like euu:ADJ67_02985 are KEGG genes, often of other species, which seem to stand in for this genome's matching genes.

1. (3R)-3-Hydroxypalmitoyl-[acyl-carrier-protein]:NADP+ oxidoreductase (rxn31257_c), EC 1.1.1.100, 2.3.1.85, 2.3.1.86
   R-3-hydroxypalmitoyl-acyl-carrierprotein- + NADP + 2 H+ <-> 3-oxohexadecanoyl-acp + NADPH  (cytosol)
   Genes: euu:ADJ67_02985 or shom:EGX58_00385 or shom:EGX58_00630 or shom:EGX58_05775

2. 3-oxoacyl-[acyl-carrier-protein] synthase (rxn31276_c), EC 2.3.1.179, 2.3.1.180, 2.3.1.41
   Myristoyl-ACP + Malonyl-acyl-carrierprotein- <-> CO2 + 3-oxohexadecanoyl-acp + ACP  (cytosol)
   Genes: shom:EGX58_01935

3. 3-oxo-hexanoyl-[acyl-carrier protein] synthase (rxn38482_c), EC 2.3.1.179, 2.3.1.180, 2.3.1.41
   Malonyl-acyl-carrierprotein- + Butyryl-ACP <-> ACP + CO2 + 3-Oxohexanoyl-[acp]  (cytosol)
   Genes: shom:EGX58_01935

4. 3-Hydroxyhexanoyl-[Acyl-Carrier Protein] Reductase (rxn38484_c), EC 1.1.1.100, 2.3.1.85, 2.3.1.86
   D-3-Hydroxyhexanoyl-[acp] + NADP <-> 3-Oxohexanoyl-[acp] + NADPH  (cytosol)
   Genes: euu:ADJ67_02985 or shom:EGX58_00385 or shom:EGX58_00630 or shom:EGX58_05775

5. 3-oxo-decanoyl-[acyl-carrier protein] synthase (rxn38486_c), EC 2.3.1.179, 2.3.1.180, 2.3.1.41
   Octanoyl-ACP + Malonyl-acyl-carrierprotein- <-> CO2 + 3-oxodecanoyl-acp + ACP  (cytosol)
   Genes: shom:EGX58_01935

6. (3R)-3-Hydroxydecanoyl-[acyl-carrier-protein]:NADP+ oxidoreductase (rxn31255_c), EC 1.1.1.100, 2.3.1.85, 2.3.1.86
   (R)-3-Hydroxydecanoyl-[acyl-carrier protein] + NADP <-> 3-oxodecanoyl-acp + NADPH + H+  (cytosol)
   Genes: euu:ADJ67_02985 or shom:EGX58_00385 or shom:EGX58_00630 or shom:EGX58_05775

7. Beta-Ketoacyl-Acp Synthetase (rxn38490_c), EC 2.3.1.179, 2.3.1.180, 2.3.1.41
   Dodecanoyl-ACP + Malonyl-acyl-carrierprotein- <-> CO2 + 3-oxotetradecanoyl-acp + ACP  (cytosol)
   Genes: shom:EGX58_01935

8. 3-Oxo-Meristoyl-[Acyl-Carrier Protein] Reductase (rxn38492_c), EC 1.1.1.100, 2.3.1.85, 2.3.1.86
   HMA + NADP <-> 3-oxotetradecanoyl-acp + NADPH  (cytosol)
   Genes: euu:ADJ67_02985 or shom:EGX58_00385 or shom:EGX58_00630 or shom:EGX58_05775

9. 3-oxo-octanoyl-[acyl-carrier protein] synthase (rxn38485_c), EC 2.3.1.179, 2.3.1.180, 2.3.1.41
   H+ + Hexanoyl-ACP + Malonyl-acyl-carrierprotein- <-> CO2 + 3-oxooctanoyl-acp + ACP  (cytosol)
   Genes: shom:EGX58_01935

10. (3R)-3-Hydroxyoctanoyl-[acyl-carrier-protein]:NADP+ oxidoreductase (rxn31256_c), EC 1.1.1.100, 2.3.1.85, 2.3.1.86
   (R)-3-Hydroxyoctanoyl-[acyl-carrier protein] + NADP <-> 3-oxooctanoyl-acp + NADPH + H+  (cytosol)
   Genes: euu:ADJ67_02985 or shom:EGX58_00385 or shom:EGX58_00630 or shom:EGX58_05775

11. Acetoacetyl-[Acyl-Carrier Protein] Synthase (rxn37965_c), EC 2.3.1.179, 2.3.1.180, 2.3.1.41
   Acetyl-ACP + Malonyl-acyl-carrierprotein- <-> CO2 + Acetoacetyl-ACP + ACP  (cytosol)
   Genes: shom:EGX58_01935

12. (3R)-3-Hydroxybutanoyl-[acyl-carrier protein]:NADP+ oxidoreductase (rxn31254_c), EC 1.1.1.100, 2.3.1.85, 2.3.1.86
   (R)-3-Hydroxybutanoyl-[acyl-carrier protein] + NADP <-> Acetoacetyl-ACP + NADPH  (cytosol)
   Genes: euu:ADJ67_02985 or shom:EGX58_00385 or shom:EGX58_00630 or shom:EGX58_05775

13. 3-oxo-dodecanoyl-[acyl-carrier protein] synthase (rxn38487_c), EC 2.3.1.179, 2.3.1.180, 2.3.1.41
   Decanoyl-ACP + Malonyl-acyl-carrierprotein- <-> CO2 + 3-oxododecanoyl-acp + ACP  (cytosol)
   Genes: shom:EGX58_01935

14. 3-Oxo-Dodecanoyl-[Acyl-Carrier Protein] Reductase (rxn38489_c), EC 1.1.1.100, 2.3.1.85, 2.3.1.86
   D-3-Hydroxydodecanoyl-[acp] + NADP <-> 3-oxododecanoyl-acp + NADPH  (cytosol)
   Genes: euu:ADJ67_02985 or shom:EGX58_00385 or shom:EGX58_00630 or shom:EGX58_05775

15. 3-Oxoacyl-[Acyl-Carrier-Protein] Synthase Homolog (rxn30096_c), EC 2.3.1.-, 2.3.1.179, 2.3.1.41
   H+ + hexadecanoyl-acp + Malonyl-acyl-carrierprotein- <-> 3-Oxostearoyl-[acp] + CO2 + ACP  (cytosol)
   Genes: shom:EGX58_01935

16. FabD (rxn30156_c), EC 2.3.1.39, 2.3.1.85, 2.3.1.86
   H+ + Malonyl-CoA + ACP <-> CoA + Malonyl-acyl-carrierprotein-  (cytosol)
   Genes: shom:EGX58_00635

17. ACCOACr (rxn38011_c), EC 6.4.1.2
   ATP + Acetyl-CoA + H2CO3 -> Malonyl-CoA + ADP + Phosphate + H+  (cytosol)
   Genes: shom:EGX58_09995 or shom:EGX58_09575 or shom:EGX58_09580 or shom:EGX58_10365 or shom:EGX58_09990 or shom:EGX58_10360

18. C-acyltransferase(decarboxylating, oxoacyl- and enoyl-reducing) (rxn31275_c), EC 1.3.1.9, 2.3.1.86
   Myristoyl-ACP + NAD <-> (2E)-Tetradecenoyl-[acp] + NADH + 2 H+  (cytosol)
   Genes: shom:EGX58_01830

19. C-acyltransferase(decarboxylating, oxoacyl- and enoyl-reducing and (rxn30116_c), EC 1.3.1.10, 2.3.1.85
   NADP + Myristoyl-ACP <-> NADPH + 2 H+ + (2E)-Tetradecenoyl-[acp]  (cytosol)
   Genes: shom:EGX58_01830

20. Fatty-Acid Synthase (rxn31326_c), EC 2.3.1.85, 2.3.1.86, 4.2.1.59
   HMA <-> H2O + (2E)-Tetradecenoyl-[acp]  (cytosol)
   Genes: shom:EGX58_08130

21. Fatty-Acid Synthase (rxn31323_c), EC 2.3.1.85, 2.3.1.86, 4.2.1.58
   (R)-3-Hydroxyoctanoyl-[acyl-carrier protein] <-> H2O + (2E)-Octenoyl-[acp]  (cytosol)
   Genes: shom:EGX58_08130

22. Enoyl-[Acyl-Carrier-Protein] Reductase (Nadph) (N-C8:0) (rxn34718_c), EC 1.3.1.10, 1.3.1.39, 2.3.1.85
   (2E)-Octenoyl-[acp] + NADPH + H+ <-> Octanoyl-ACP + NADP  (cytosol)
   Genes: shom:EGX58_01830

23. Trans Oct-2-Enoyl-[Acp] Reductase (rxn25746_c), EC 1.3.1.9, 2.3.1.86
   NAD + Octanoyl-ACP <-> NADH + H+ + (2E)-Octenoyl-[acp]  (cytosol)
   Genes: shom:EGX58_01830

24. Fatty-Acid Synthase (rxn31322_c), EC 2.3.1.85, 2.3.1.86, 4.2.1.58
   D-3-Hydroxyhexanoyl-[acp] <-> H2O + (2E)-Hexenoyl-[acp]  (cytosol)
   Genes: shom:EGX58_08130

25. Enoyl-[Acyl-Carrier-Protein] Reductase (Nadph) (N-C6:0) (rxn34717_c), EC 1.3.1.10, 1.3.1.39, 2.3.1.85
   (2E)-Hexenoyl-[acp] + NADPH + H+ <-> Hexanoyl-ACP + NADP  (cytosol)
   Genes: shom:EGX58_01830

26. Trans Hex-2-Enoyl-[Acp]-Reductase (rxn25745_c), EC 1.3.1.9, 2.3.1.86
   NAD + Hexanoyl-ACP <-> NADH + H+ + (2E)-Hexenoyl-[acp]  (cytosol)
   Genes: shom:EGX58_01830

27. Fatty-Acid Synthase (rxn31324_c), EC 2.3.1.85, 2.3.1.86, 4.2.1.58
   (R)-3-Hydroxydecanoyl-[acyl-carrier protein] <-> H2O + H+ + (2E)-Decenoyl-[acp]  (cytosol)
   Genes: shom:EGX58_08130

28. 2enoyl-acp reductase (c10:0) (rxn31272_c), EC 1.3.1.9, 2.3.1.86
   Decanoyl-ACP + NAD <-> (2E)-Decenoyl-[acp] + NADH + 2 H+  (cytosol)
   Genes: shom:EGX58_01830

29. Enoyl-[Acyl-Carrier-Protein] Reductase (Nadph) (N-C10:0) (rxn34709_c), EC 1.3.1.10, 2.3.1.85
   NADPH + 2 H+ + (2E)-Decenoyl-[acp] <-> NADP + Decanoyl-ACP  (cytosol)
   Genes: shom:EGX58_01830

30. Crotonoyl-[Acyl-Carrier-Protein] Hydratase (rxn31321_c), EC 4.2.1.58
   (R)-3-Hydroxybutanoyl-[acyl-carrier protein] <-> H2O + But-2-enoyl-[acyl-carrier protein]  (cytosol)
   Genes: shom:EGX58_08130

31. 2enoyl-acp reductase (c4:0) (rxn31253_c), EC 1.3.1.9, 2.3.1.86
   Butyryl-ACP + NAD <-> But-2-enoyl-[acyl-carrier protein] + NADH + 2 H+  (cytosol)
   Genes: shom:EGX58_01830

32. Enoyl-[Acyl-Carrier-Protein] Reductase (Nadph) (N-C4:0) (rxn34716_c), EC 1.3.1.10
   NADPH + 2 H+ + But-2-enoyl-[acyl-carrier protein] <-> NADP + Butyryl-ACP  (cytosol)
   Genes: shom:EGX58_01830

33. Fatty-Acid Synthase (rxn31325_c), EC 2.3.1.85, 2.3.1.86, 4.2.1.58
   D-3-Hydroxydodecanoyl-[acp] <-> H2O + (2E)-Dodecenoyl-[acp]  (cytosol)
   Genes: shom:EGX58_08130

34. Trans Dodec-2-Enoyl-[Acp] Reductase (rxn25749_c), EC 1.3.1.9, 2.3.1.86
   Dodecanoyl-ACP + NAD <-> (2E)-Dodecenoyl-[acp] + NADH + 2 H+  (cytosol)
   Genes: shom:EGX58_01830

35. Enoyl-[Acyl-Carrier-Protein] Reductase (Nadph) (N-C12:0) (rxn34710_c), EC 1.3.1.10, 1.3.1.39, 2.3.1.85
   NADPH + 2 H+ + (2E)-Dodecenoyl-[acp] <-> NADP + Dodecanoyl-ACP  (cytosol)
   Genes: shom:EGX58_01830

36. Fatty-Acid Synthase (rxn31327_c), EC 2.3.1.85, 2.3.1.86, 4.2.1.61
   2 H+ + R-3-hydroxypalmitoyl-acyl-carrierprotein- <-> H2O + (2E)-Hexadecenoyl-[acp]  (cytosol)
   Genes: shom:EGX58_08130

37. Hexadecanoyl-[Acyl-Carrier Protein:Malonyl-Coa (rxn31887_c), EC 1.3.1.10, 2.3.1.85
   (2E)-Hexadecenoyl-[acp] + NADPH + H+ <-> hexadecanoyl-acp + NADP  (cytosol)
   Genes: shom:EGX58_01830

38. 2enoyl-acp reductase (c16:0) (rxn31277_c), EC 1.3.1.9, 2.3.1.86
   NAD + hexadecanoyl-acp <-> NADH + H+ + (2E)-Hexadecenoyl-[acp]  (cytosol)
   Genes: shom:EGX58_01830

39. Acyl-Coenzyme A Ligase (rxn37337_c), EC 6.2.1.3
   Palmitate + ATP + CoA -> PPi + AMP + H+ + Palmitoyl-CoA  (cytosol)
   Genes: shom:EGX58_03320